tRNA charging in an organism or community that the file does not name
Subsystem of Generated from BioCyc Pathway/Genome Database (SystemsBioinformatics/pub-data), a genome-scale metabolic model of an organism or community that the file does not name. It holds 20 reactions and 20 genes.
The model file names no subsystems; reactions are grouped by the subsystem or pathway that their identifiers have in BiGG, VMH, KEGG or MetaCyc, so a group may be only a fragment of its pathway.

- a tRNAVal + L-valine + ATP -> an L-valyl-[tRNAVal] + diphosphate + AMP in the CCO-CYTOSOL. L-valine:tRNAVal ligase (AMP-forming) (EC 6.1.1.9), encoded by BP2203.
- a tRNAHis + L-histidine + ATP -> an L-histidyl-[tRNAHis] + diphosphate + AMP in the CCO-CYTOSOL. HISTIDINE--TRNA-LIGASE-RXN (EC 6.1.1.21), encoded by BP2198.
- initiator tRNAMet + L-methionine + ATP -> an L-methionyl-[initiator tRNAMet] + diphosphate + AMP in the CCO-CYTOSOL. RXN-16165 (EC 6.1.1.10), encoded by BP0180.
- elongator tRNAMet + L-methionine + ATP -> an L-methionyl-[elongator tRNAMet] + diphosphate + AMP in the CCO-CYTOSOL. L-methionine:tRNAMet ligase (AMP-forming) (EC 6.1.1.10), encoded by BP0180.
- a tRNALeu + L-leucine + ATP -> an L-leucyl-[tRNALeu] + diphosphate + AMP in the CCO-CYTOSOL. L-leucine:tRNALeu ligase (AMP-forming) (EC 6.1.1.4), encoded by BP2044.
- a tRNAArg + L-arginine + ATP -> an L-arginyl-[tRNAArg] + diphosphate + AMP in the CCO-CYTOSOL. ARGININE--TRNA-LIGASE-RXN (EC 6.1.1.19), encoded by BP0115.
- a tRNAGly + glycine + ATP -> a glycyl-[tRNAGly] + diphosphate + AMP in the CCO-CYTOSOL. GLYCINE--TRNA-LIGASE-RXN (EC 6.1.1.14), encoded by (BP0033) or (BP0034).
- a tRNACys + L-cysteine + ATP -> an L-cysteinyl-[tRNACys] + diphosphate + AMP in the CCO-CYTOSOL. CYSTEINE--TRNA-LIGASE-RXN (EC 6.1.1.16), encoded by BP1908.
- a tRNAAla + L-alanine + ATP -> an L-alanyl-[tRNAAla] + diphosphate + AMP in the CCO-CYTOSOL. ALANINE--TRNA-LIGASE-RXN (EC 6.1.1.7), encoded by BP1836.
- tRNAAsn + L-asparagine + ATP -> an L-asparaginyl-[tRNAAsn] + diphosphate + AMP in the CCO-CYTOSOL. ASPARAGINE--TRNA-LIGASE-RXN (EC 6.1.1.22), no gene assigned.
- a tRNAIle + L-isoleucine + ATP -> an L-isoleucyl-[tRNAIle] + diphosphate + AMP in the CCO-CYTOSOL. ISOLEUCINE--TRNA-LIGASE-RXN (EC 6.1.1.5), encoded by BP1753.
- a tRNAThr + L-threonine + ATP -> an L-threonyl-[tRNAThr] + diphosphate + AMP in the CCO-CYTOSOL. L-threonine:tRNAThr ligase (AMP-forming) (EC 6.1.1.3), encoded by BP1497.
- a tRNAPro + L-proline + ATP -> an L-prolyl-[tRNAPro] + diphosphate + AMP in the CCO-CYTOSOL. L-proline:tRNAPro ligase (AMP-forming) (EC 6.1.1.15), encoded by BP3348.
- L-tryptophan + a tRNATrp + ATP -> AMP + diphosphate + an L-tryptophanyl-[tRNATrp] in the CCO-CYTOSOL. L-tryptophan-tRNATrp ligase (AMP-forming) (EC 6.1.1.2), encoded by BP1143.
- L-lysine + a tRNALys + ATP -> an L-lysyl-[tRNALys] + diphosphate + AMP in the CCO-CYTOSOL. L-lysine-transfer RNA ligase (EC 6.1.1.6), encoded by BP1102.
- a tRNAGln + L-glutamine + ATP -> an L-glutaminyl-[tRNAGln] + diphosphate + AMP in the CCO-CYTOSOL. GlnRS (EC 6.1.1.18), encoded by BP3226.
- a tRNATyr + L-tyrosine + ATP -> an L-tyrosyl-[tRNATyr] + diphosphate + AMP in the CCO-CYTOSOL. L-tyrosine:tRNATyr ligase (AMP-forming) (EC 6.1.1.1), encoded by BP2954.
- tRNAasp + L-aspartate + ATP -> an L-aspartyl-[tRNAasp] + diphosphate + AMP in the CCO-CYTOSOL. ASPARTATE--TRNA-LIGASE-RXN (EC 6.1.1.12), encoded by BP0709.
- a tRNAPhe + L-phenylalanine + ATP -> an L-phenylalanyl-[tRNAPhe] + diphosphate + AMP in the CCO-CYTOSOL. L-phenylalanine:tRNAPhe ligase (AMP-forming) (EC 6.1.1.20), encoded by (BP2573) or (BP2574).
- a tRNAser + L-serine + ATP -> an L-seryl-[tRNAser] + diphosphate + AMP in the CCO-CYTOSOL. L-serine:tRNASer ligase (AMP-forming) (EC 6.1.1.11), encoded by BP2470.